G_Glyoxylate metabolism in an organism or community that the file does not name
Subsystem of redball (asaldivar93/haematococcus_lacustris), a genome-scale metabolic model of an organism or community that the file does not name. It holds 12 reactions and 31 genes.

- ATP + Citrate + CoA => Acetyl-CoA + ADP + Oxaloacetate + Phosphate in the cytoplasm. ATP citrate synthase, encoded by (KAJ9515541.1 and KAJ9511931.1) or KAJ9512086.1 or KAJ9513053.1.
- H2O + L-Formylkynurenine => Formate + H+ + L-Kynurenine in the cytoplasm. Arylformamidase (EC 3.5.1.9), encoded by KAJ9515985.1 or KAJ9516097.1 or KAJ9516151.1 or KAJ9531580.1 or KAJ9531745.1.
- ATP + Formate + 5,6,7,8-Tetrahydrofolate => 10-Formyltetrahydrofolate + ADP + Phosphate in the cytoplasm. Formate--tetrahydrofolate ligase, no gene assigned.
- 10-Formyltetrahydrofolate + H2O => Formate + H+ + 5,6,7,8-Tetrahydrofolate in the cytoplasm. Formyltetrahydrofolate deformylase (EC 3.5.1.10), encoded by KAJ9505546.1 or KAJ9509466.1.
- H+ + Hydroxypyruvate + NADH => (R)-Glycerate + NAD+ in the cytoplasm. Glycerate dehydrogenase (EC 1.1.1.26, 1.1.1.29, 1.1.1.81), encoded by KAJ9522726.1 or KAJ9522890.1 or KAJ9523123.1.
- ATP + (R)-Glycerate => 3-Phospho-D-glycerate + ADP + H+ in the cytoplasm. Glycerate kinase (EC 2.7.1.31), encoded by KAJ9506514.1.
- Isocitrate => Glyoxylate + Succinate in the mitochondrion. Isocitrate lyase (EC 4.1.3.1), encoded by KAJ9513730.1.
- 10-Formyltetrahydrofolate + H+ => H2O + 5,10-Methenyltetrahydrofolate in the glyoxysome. Methenyltetrahydrofolate cyclohydrolase (EC 1.5.1.15, 3.5.4.9), encoded by KAJ9514480.1 or KAJ9514655.1 or KAJ9514894.1 or KAJ9526582.1 or KAJ9527499.1 or KAJ9514480.1 or KAJ9514655.1 or KAJ9514894.1 or KAJ9526582.1 or KAJ9527499.1.
- H+ + Oxalate => CO2 + Formate in the mitochondrion. Oxalate decarboxylase (EC 4.1.1.2), no gene assigned.
- 2-Phosphoglycolate + H2O => Glycolate + Phosphate in the glyoxysome. Phosphoglycolate phosphatase, glyoxysomal (EC 3.1.3.18), encoded by KAJ9505904.1 or KAJ9518515.1 or KAJ9526615.1 or KAJ9527071.1 or KAJ9527514.1 or KAJ9505904.1 or KAJ9526615.1 or KAJ9527071.1 or KAJ9527514.1.
- Glycolate + O2 => Glyoxylate + Hydrogen peroxide in the glyoxysome. (S)-2-hydroxy-acid oxidase (EC 1.1.3.15), encoded by KAJ9515983.1 or KAJ9516102.1 or KAJ9516155.1 or KAJ9526721.1 or KAJ9527343.1.
- O2 + D-Ribulose 1,5-bisphosphate => 2-Phosphoglycolate + 3-Phospho-D-glycerate + 2 H+ in the chloroplast. Ribulose-bisphosphate carboxylase (EC 1.13.11, 4.1.1.39), no gene assigned.